A KEGG organism pathway
Organism: Methanosarcina siciliae T4/M (Prokaryotes > Archaea > Methanobacteriota > Methanosarcina)
Derived from the reference map by orthology, which does not show that the pathway is active here.

[Reaction sequence 1 (genes listed for only part of it)]
(1) GTP => 2,5-Diamino-6-(5-phospho-D-ribosylamino)pyrimidin-4(3H)-one. Reaction R00425. No gene is listed for this step.
(2) 2,5-Diamino-6-(5-phospho-D-ribosylamino)pyrimidin-4(3H)-one => 2,5-Diamino-6-(5-phospho-D-ribitylamino)pyrimidin-4(3H)-one. 2,5-Diamino-6-(5-phospho-D-ribosylamino)pyrimidin-4(3H)-one + NADH + H+ <=> 2,5-Diamino-6-(5-phospho-D-ribitylamino)pyrimidin-4(3H)-one + NAD+ (R09375, EC 1.1.1.302). Catalysed by 2,5-diamino-6-(ribosylamino)-4(3H)-pyrimidinone 5'-phosphate reductase: MSSIT_3648, MSSIT_3554. Alternatively: 2,5-Diamino-6-(5-phospho-D-ribosylamino)pyrimidin-4(3H)-one + NADPH + H+ <=> 2,5-Diamino-6-(5-phospho-D-ribitylamino)pyrimidin-4(3H)-one + NADP+ (R09376, EC 1.1.1.302). Catalysed by 2,5-diamino-6-(ribosylamino)-4(3H)-pyrimidinone 5'-phosphate reductase: MSSIT_3648, MSSIT_3554.
(3) 2,5-Diamino-6-(5-phospho-D-ribitylamino)pyrimidin-4(3H)-one => 5-Amino-6-(5'-phospho-D-ribitylamino)uracil. Reaction R09377. No gene is listed for this step.
(4) 5-Amino-6-(5'-phospho-D-ribitylamino)uracil => 5-Amino-6-(1-D-ribitylamino)uracil. Reaction R07280. No gene is listed for this step.
(5) New starting compound: D-Ribulose 5-phosphate => L-3,4-Dihydroxybutan-2-one 4-phosphate. D-Ribulose 5-phosphate <=> L-3,4-Dihydroxybutan-2-one 4-phosphate + Formate (R07281, EC 4.1.99.12). Catalysed by 3,4-dihydroxy 2-butanone 4-phosphate synthase: MSSIT_0471.
(6) 5-Amino-6-(1-D-ribitylamino)uracil + L-3,4-Dihydroxybutan-2-one 4-phosphate => 6,7-Dimethyl-8-(D-ribityl)lumazine. 5-Amino-6-(1-D-ribitylamino)uracil + L-3,4-Dihydroxybutan-2-one 4-phosphate <=> 6,7-Dimethyl-8-(D-ribityl)lumazine + 2 H2O + Orthophosphate (R04457, EC 2.5.1.78). Catalysed by 6,7-dimethyl-8-ribityllumazine synthase: MSSIT_1808.
(7) 6,7-Dimethyl-8-(D-ribityl)lumazine => Riboflavin. 2 6,7-Dimethyl-8-(D-ribityl)lumazine <=> Riboflavin + 5-Amino-6-(1-D-ribitylamino)uracil (R00066, EC 2.5.1.9). Catalysed by riboflavin synthase: MSSIT_1809.
(8) Riboflavin => FMN. Reaction R00549. No gene is listed for this step.
(9) FMN => FAD. ATP + FMN <=> Diphosphate + FAD (R00161, EC 2.7.7.2). Catalysed by FAD synthetase: MSSIT_1806.

[Further reactions]
* Riboflavin => FMN. CTP + Riboflavin <=> CDP + FMN (R08574, EC 2.7.1.161). Catalysed by riboflavin kinase, archaea type: MSSIT_0470.
* Dimethylallyl phosphate + Reduced FMN => Prenylated FMNH2. Dimethylallyl phosphate + Reduced FMN <=> Prenylated FMNH2 + Orthophosphate (R11225, EC 2.5.1.129). Catalysed by flavin prenyltransferase: MSSIT_0631.
* Dimethylallyl diphosphate => Dimethylallyl phosphate. Dimethylallyl diphosphate + H2O <=> Dimethylallyl phosphate + Orthophosphate (R12896, EC 3.6.1.76). Catalysed by prenyl-diphosphate phosphatase: MSSIT_2744.
* Prenol => Dimethylallyl phosphate. Prenol + ATP <=> Dimethylallyl phosphate + ADP (R12897, EC 2.7.1.-). Catalysed by hydroxyethylthiazole kinase: MSSIT_1487.

The pathway described above: Riboflavin metabolism - Methanosarcina siciliae T4/M
KEGG pathway msw00740
Class: Metabolism > Metabolism of cofactors and vitamins
